A KEGG organism pathway
Organism: Francisella tularensis subsp. holarctica 425 (Prokaryotes > Bacteria > other Gammaproteobacteria > Francisella)
Projected from a reference pathway through KEGG orthologs, so not all of it need apply to this organism.

## Reactions
  beta-Alanine => Pantothenate. ATP + (R)-Pantoate + beta-Alanine <=> AMP + Diphosphate + Pantothenate (R02473, EC 6.3.2.1). Catalysed by pantoate--beta-alanine ligase: panC (CH68_727).
  L-Aspartate => beta-Alanine. L-Aspartate <=> beta-Alanine + CO2 (R00489, EC 4.1.1.11, 4.1.1.15). Catalysed by aspartate 1-decarboxylase: panD (CH68_726); glutamate decarboxylase: CH68_2018.

## Compounds on the reference map, across all species
Acetyl-CoA; L-Aspartate; Malonyl-CoA; beta-Alanine; Propanoyl-CoA; Uracil; L-Histidine; 3-Oxopropanoate; Spermidine; 4-Aminobutanoate; Malonate; Carnosine; 5,6-Dihydrouracil; 4-Aminobutyraldehyde; Spermine; Propynoate; Pantothenate; Propenoyl-CoA; 1,3-Diaminopropane; 3-Hydroxypropanoate; N-Acetyl-beta-alanine; beta-Alanyl-N(pi)-methyl-L-histidine; beta-Alanyl-CoA; 3-Ureidopropionate; D-4'-Phosphopantothenate; Quinolinate; beta-Alanyl-L-arginine; beta-Alanyl-L-lysine; 3-Aminopropanal; 3-Hydroxypropionyl-CoA; beta-Nitropropanoate; 3-Aminopropiononitrile

The pathway described above: beta-Alanine metabolism - Francisella tularensis subsp. holarctica 425
KEGG pathway ftz00410
Class: Metabolism > Metabolism of other amino acids

## Related pathways
  Fatty acid biosynthesis; Pyrimidine metabolism; Alanine, aspartate and glutamate metabolism; Arginine and proline metabolism; Cyanoamino acid metabolism; Propanoate metabolism; Pantothenate and CoA biosynthesis
